Pathway: Viral life cycle - HIV-1 - Pandoraea pnomenusa
KEGG pathway prb03250
Organism: Pandoraea pnomenusa (Prokaryotes > Bacteria > Betaproteobacteria > Pandoraea)
Projected from a reference pathway through KEGG orthologs, so not all of it need apply to this organism.
Class: Genetic Information Processing > Information processing in viruses

[Genes]
- X636_20045: peptidylprolyl isomerase [K03767; EC 5.2.1.8]
